Fructose and mannose metabolism in Corynebacterium jeikeium K411
Subsystem of KBase model GCF_000006605.1, a genome-scale metabolic model of Corynebacterium jeikeium K411. It holds 3 reactions and 4 genes.
The model file names no subsystems; reactions are grouped by the subsystem or pathway that their identifiers have in BiGG, VMH, KEGG or MetaCyc, so a group may be only a fragment of its pathway.

1. D-sorbitol-6-phosphate:NAD 2-oxidoreductase, EC 1.1.1.140
   NAD + Sorbitol 6-phosphate <-> NADH + H+ + D-fructose-6-phosphate  (cytosol)
   Genes: JK_RS10485

2. D-Fructose 1-phosphate D-glyceraldehyde-3-phosphate-lyase, EC 4.1.2.13
   D-fructose-1-phosphate <-> Glycerone-phosphate + D-Glyceraldehyde  (cytosol)
   Genes: JK_RS01105

3. D-Mannose 6-phosphate 1,6-phosphomutase, EC 5.4.2.8
   D-mannose-6-phosphate <-> D-Mannose1-phosphate  (cytosol)
   Genes: JK_RS08375 and JK_RS08550